One subsystem of Path2Models BMID000000141723, a genome-scale metabolic model of Neisseria gonorrhoeae (strain NCCP11945): 15 reactions and 18 genes.
The model assigns no subsystems; reactions are grouped by the KEGG pathway of their KEGG reaction, so a group may be only a fragment of its pathway. Arrows are two-way because the pipeline did not curate directions.

1. 1-Deoxy-D-xylulose-5-phosphate pyruvate-lyase (carboxylating), EC 2.2.1.7
   H(+) + pyruvate + D-glyceraldehyde 3-phosphate ⇌ CO(2) + 1-deoxy-D-xylulose 5-phosphate(2-)  (intracellular)
   Genes: NGK_0044 or MetaCyc_GJ73_45_MONOMER

2. 1-Deoxy-D-xylulose-5-phosphate isomeroreductase, EC 1.1.1.267
   H(+) + NADPH + 1-deoxy-D-xylulose 5-phosphate(2-) ⇌ 2-C-methyl-D-erythritol 4-phosphate(2-) + NADP(+)  (intracellular)
   Genes: NGK_2475 or MetaCyc_GJ73_2543_MONOMER

3. CTP: 2-C-Methyl-D-erythritol 4-phosphate cytidylyltransferase, EC 2.7.7.60
   H(+) + diphosphate(3-) + 4-CDP-2-C-methyl-D-erythritol(2-) ⇌ H(+) + 2-C-methyl-D-erythritol 4-phosphate(2-) + CTP(3-)  (intracellular)
   Genes: NGK_0824 or MetaCyc_GJ73_846_MONOMER

4. dimethyallyl diphosphate:NADP+ oxidoreductase, EC 1.17.1.2
   Dimethylallyl diphosphate + H2O + NADP(+) ⇌ H(+) + NADPH + 1-hydroxy-2-methyl-2-(E)-butenyl 4-diphosphate  (intracellular)
   Genes: NGK_0106 or MetaCyc_GJ73_108_MONOMER

5. (E)-4-hydroxy-3-methylbut-2-en-1-yl-diphosphate:oxidized ferredoxin oxidoreductase (hydrating), EC 1.17.7.1
   H(+) + 2-C-methyl-D-erythritol 2,4-cyclic diphosphate(2-) + 2 reduced ferredoxin ⇌ 2 oxidized ferredoxin + H2O + 1-hydroxy-2-methyl-2-(E)-butenyl 4-diphosphate  (intracellular)
   Genes: NGK_1324 or MetaCyc_GJ73_1348_MONOMER

6. R08210, EC 1.17.1.2
   Dimethylallyl diphosphate + H2O + NAD(+) ⇌ H(+) + NADH(2-) + 1-hydroxy-2-methyl-2-(E)-butenyl 4-diphosphate  (intracellular)
   Genes: NGK_0106

7. isopentenyl-diphosphate:NAD(P)+ oxidoreductase, EC 1.17.1.2
   H2O + NADP(+) + Isopentenyl diphosphate ⇌ H(+) + NADPH + 1-hydroxy-2-methyl-2-(E)-butenyl 4-diphosphate  (intracellular)
   Genes: NGK_0106 or MetaCyc_GJ73_108_MONOMER

8. isopentenyl-diphosphate:NAD+ oxidoreductase, EC 1.17.1.2
   H2O + NAD(+) + Isopentenyl diphosphate ⇌ H(+) + NADH(2-) + 1-hydroxy-2-methyl-2-(E)-butenyl 4-diphosphate  (intracellular)
   Genes: NGK_0106

9. ATP:4-(Cytidine 5'-diphospho)-2-C-methyl-D-erythritol 2-phosphotransferase, EC 2.7.1.148
   H(+) + 4-CDP-2-C-methyl-D-erythritol 2-phosphate + ADP ⇌ 4-CDP-2-C-methyl-D-erythritol(2-) + ATP  (intracellular)
   Genes: NGK_0610 or MetaCyc_GJ73_625_MONOMER

10. 2-Phospho-4-(cytidine 5'-diphospho)-2-C-methyl-D-erythritol CMP-lyase (cyclizing), EC 4.6.1.12
   4-CDP-2-C-methyl-D-erythritol 2-phosphate ⇌ 2-C-methyl-D-erythritol 2,4-cyclic diphosphate(2-) + CMP  (intracellular)
   Genes: NGK_0825 or MetaCyc_GJ73_847_MONOMER

11. Isopentenyl-diphosphate delta3-delta2-isomerase, EC 5.3.3.2
   Dimethylallyl diphosphate ⇌ Isopentenyl diphosphate  (intracellular)

12. GPPSYN-RXN, EC 2.5.1.1, 2.5.1.10, 2.5.1.29
   Dimethylallyl diphosphate + Isopentenyl diphosphate ⇌ Geranyl diphosphate + diphosphate(3-)  (intracellular)
   Genes: NGK_2134

13. Geranyl-diphosphate:isopentenyl-diphosphate geranyltrans-transferase, EC 2.5.1.1, 2.5.1.10, 2.5.1.29
   Geranyl diphosphate + Isopentenyl diphosphate ⇌ diphosphate(3-) + Farnesyl diphosphate  (intracellular)
   Genes: NGK_2134

14. (2E,6E)-farnesyl-diphosphate:isopentenyl-diphosphate cistransferase (adding 8 isopentenyl units), EC 2.5.1.31
   Farnesyl diphosphate + 8 Isopentenyl diphosphate ⇌ 8 diphosphate(3-) + Undecaprenyl diphosphate  (intracellular)
   Genes: NGK_2477 or MetaCyc_GJ73_2545_MONOMER

15. (2E,6E)-farnesyl-diphosphate:isopentenyl-diphosphate farnesyltranstransferase (adding 5 isopentenyl units), EC 2.5.1.90
   Farnesyl diphosphate + 5 Isopentenyl diphosphate ⇌ 5 diphosphate(3-) + all-trans-Octaprenyl diphosphate  (intracellular)
   Genes: NGK_2062

Genes: NGK_0044, MetaCyc_GJ73_45_MONOMER, NGK_2475, MetaCyc_GJ73_2543_MONOMER, NGK_0824, MetaCyc_GJ73_846_MONOMER, NGK_0610, MetaCyc_GJ73_625_MONOMER, NGK_0825, MetaCyc_GJ73_847_MONOMER, NGK_1324, MetaCyc_GJ73_1348_MONOMER, NGK_0106, MetaCyc_GJ73_108_MONOMER, NGK_2134, NGK_2477, MetaCyc_GJ73_2545_MONOMER, NGK_2062

Subsystem: Terpenoid backbone biosynthesis